SRR9275217.asm1 (Gibbons-Lab/2021_microbiome_course_data): Valine, leucine, and isoleucine metabolism
Organism: an organism or community that the file does not name
18 reactions and 16 genes.
The model file names no subsystems; reactions are grouped by the subsystem or pathway that their identifiers have in BiGG, VMH, KEGG or MetaCyc, so a group may be only a fragment of its pathway.

- (R)-2,3-Dihydroxy-3-methylbutanoate → 3-Methyl-2-oxobutanoate + H2O in the cytosol. Dihydroxy-acid dehydratase (2,3-dihydroxy-3-methylbutanoate) (EC 4.2.1.9), encoded by k141_352_3.
- 3-Methyl-2-oxobutanoate + Acetyl-CoA + H2O → 3-Carboxy-3-hydroxy-4-methylpentanoate + CoA + H+ in the cytosol. 2-isopropylmalate synthase (EC 2.3.3.13), encoded by k141_767_19.
- 2-Isopropylmaleate + H2O ⇌ 3-Carboxy-3-hydroxy-4-methylpentanoate in the cytosol. 2-isopropylmalate hydratase (EC 4.2.1.33), encoded by k141_104_30 or k141_104_31 or (k141_104_30 and k141_104_31).
- 2-Oxoglutarate + L-Valine ⇌ 3-Methyl-2-oxobutanoate + L-Glutamate in the cytosol. Valine transaminase (EC 2.6.1.42, 2.6.1.6), encoded by k141_560_5.
- 3-Methyl-2-oxobutanoate + L-Alanine ⇌ Pyruvate + L-Valine in the cytosol. Valine-pyruvate aminotransferase (EC 2.6.1.66), encoded by k141_215_22 or k141_628_76.
- 2-Oxobutanoate + H+ + Pyruvate → (S)-2-Aceto-2-hydroxybutanoate + CO2 in the cytosol. 2-aceto-2-hydroxybutanoate synthase (EC 2.2.1.6), encoded by k141_423_11 or k141_423_12 or (k141_423_11 and k141_423_12).
- (S)-2-Aceto-2-hydroxybutanoate + H+ + NADPH ⇌ (R)-2,3-Dihydroxy-3-methylpentanoate + NADP+ in the cytosol. Ketol-acid reductoisomerase (2-Acetolactate) (EC 1.1.1.86), encoded by k141_767_57 or k141_767_58.
- (R)-2,3-Dihydroxy-3-methylpentanoate → (S)-3-Methyl-2-oxopentanoate + H2O in the cytosol. Dihydroxy-acid dehydratase (2,3-dihydroxy-3-methylpentanoate) (EC 4.2.1.9), encoded by k141_352_3.
- 2-Oxoglutarate + L-Isoleucine ⇌ (S)-3-Methyl-2-oxopentanoate + L-Glutamate in the cytosol. Isoleucine transaminase (EC 2.6.1.42), encoded by k141_560_5.
- 2-Oxoglutarate + L-Leucine ⇌ 4-Methyl-2-oxopentanoate + L-Glutamate in the cytosol. Leucine transaminase (EC 2.6.1.42, 2.6.1.6, 2.6.1.67), encoded by k141_560_5.
- H+ + 2 Pyruvate → (S)-2-Acetolactate + CO2 in the cytosol. Acetolactate synthase (EC 2.2.1.6), encoded by k141_423_11 or k141_423_12 or (k141_423_11 and k141_423_12).
- (R)-2,3-Dihydroxy-3-methylbutanoate + NADP+ ⇌ (S)-2-Acetolactate + H+ + NADPH in the cytosol. Ketol-acid reductoisomerase (2,3-dihydroxy-3-methylbutanoate) (EC 1.1.1.383, 1.1.1.86), encoded by k141_767_57 or k141_767_58.
- 2 methylbutyraldehyde + NADH ⇌ H+ + Isobutanol + NAD+ in the cytosol. IBHH, encoded by k141_215_98 or k141_752_18.
- 3-Carboxy-2-hydroxy-4-methylpentanoate + NAD+ → 3-Carboxy-4-methyl-2-oxopentanoate + H+ + NADH in the cytosol. 3-isopropylmalate dehydrogenase (EC 1.1.1.85), encoded by k141_694_11.
- 3-Carboxy-4-methyl-2-oxopentanoate + H+ → 4-Methyl-2-oxopentanoate + CO2 in the cytosol. 2-Oxo-4-methyl-3-carboxypentanoate decarboxylation (EC 1.1.1.85), encoded by k141_694_11 (can also be spontaneous).
- 3-Carboxy-2-hydroxy-4-methylpentanoate ⇌ 2-Isopropylmaleate + H2O in the cytosol. 3-isopropylmalate dehydratase (EC 4.2.1.33), encoded by k141_104_30 or k141_104_31 or (k141_104_30 and k141_104_31).
- L-Threonine → 2-Oxobutanoate + Ammonium in the cytosol. L-threonine deaminase (EC 4.3.1.19), encoded by k141_105_15 or k141_423_11 or k141_423_12 or k141_628_199.
- 2-Oxobutanoate + Hydroxy ethyl Thiamin diphosphate → (S)-2-Aceto-2-hydroxybutanoate + Thiamine diphosphate in the cytosol. Isoleucine biosynthesi step i, encoded by k141_423_11 or (k141_423_11 and k141_423_12).

Genes: k141_423_11, k141_423_12, k141_352_3, k141_215_98, k141_752_18, k141_560_5, k141_694_11, k141_104_30, k141_104_31, k141_767_19, k141_767_57, k141_767_58, k141_105_15, k141_628_199, k141_215_22, k141_628_76